blankName (saracardoso/Metabolic_Models): Protein degradation
Organism: Homo sapiens
35 reactions and 21 genes.

1. MAR05258
   albumin + 608 ATP + 1216 H2O → 608 ADP + 63 alanine + 27 arginine + 17 asparagine + 36 aspartate + 35 cysteine + 62 glutamate + 20 glutamine + 13 glycine + 619 H+ + 16 histidine + 9 isoleucine + 64 leucine + 60 lysine + 7 methionine + 35 phenylalanine + 608 Pi + 24 proline + 28 serine + 29 threonine + 2 tryptophan + 19 tyrosine + 43 valine  (cytosol)
   Genes: ALB Closed in the default model.

2. MAR05259
   albumin [lysosome] + 608 ATP [lysosome] + 1216 H2O [lysosome] → 608 ADP [lysosome] + 63 alanine [lysosome] + 27 arginine [lysosome] + 17 asparagine [lysosome] + 36 aspartate [lysosome] + 35 cysteine [lysosome] + 62 glutamate [lysosome] + 20 glutamine [lysosome] + 13 glycine [lysosome] + 619 H+ [cytosol] + 16 histidine [lysosome] + 9 isoleucine [lysosome] + 64 leucine [lysosome] + 60 lysine [lysosome] + 7 methionine [lysosome] + 35 phenylalanine [lysosome] + 608 Pi [lysosome] + 24 proline [lysosome] + 28 serine [lysosome] + 29 threonine [lysosome] + 2 tryptophan [lysosome] + 19 tyrosine [lysosome] + 43 valine [lysosome]
   Genes: CTSA or CTSG or LGMN or CTSZ or CTSH or CTSC or CTSD or NAPSA or CTSL or CTSV or CTSK or CTSS or CTSB or TPP1 or CTSW or CTSF or CTSE or CTSO Closed in the default model.

3. MAR05260
   antichymotrypsin + 422 ATP + 844 H2O → 422 ADP + 34 alanine + 16 arginine + 19 asparagine + 25 aspartate + 3 cysteine + 29 glutamate + 17 glutamine + 16 glycine + 434 H+ + 9 histidine + 20 isoleucine + 59 leucine + 26 lysine + 14 methionine + 25 phenylalanine + 422 Pi + 16 proline + 30 serine + 29 threonine + 3 tryptophan + 9 tyrosine + 24 valine  (cytosol) Closed in the default model.

4. MAR05261
   antichymotrypsin + 422 ATP + 844 H2O → 422 ADP + 34 alanine + 16 arginine + 19 asparagine + 25 aspartate + 3 cysteine + 29 glutamate + 17 glutamine + 16 glycine + 434 H+ + 9 histidine + 20 isoleucine + 59 leucine + 26 lysine + 14 methionine + 25 phenylalanine + 422 Pi + 16 proline + 30 serine + 29 threonine + 3 tryptophan + 9 tyrosine + 24 valine  (lysosome)
   Genes: CTSA or CTSG or LGMN or CTSZ or CTSH or CTSC or CTSD or NAPSA or CTSL or CTSV or CTSK or CTSS or CTSB or TPP1 or CTSW or CTSF or CTSE or CTSO Closed in the default model.

5. MAR05262
   antitrypsin + 417 ATP + 834 H2O → 417 ADP + 26 alanine + 7 arginine + 19 asparagine + 24 aspartate + 3 cysteine + 32 glutamate + 18 glutamine + 24 glycine + 432 H+ + 13 histidine + 20 isoleucine + 51 leucine + 34 lysine + 10 methionine + 27 phenylalanine + 417 Pi + 19 proline + 25 serine + 30 threonine + 3 tryptophan + 6 tyrosine + 27 valine  (cytosol) Closed in the default model.

6. MAR05263
   antitrypsin + 417 ATP + 834 H2O → 417 ADP + 26 alanine + 7 arginine + 19 asparagine + 24 aspartate + 3 cysteine + 32 glutamate + 18 glutamine + 24 glycine + 432 H+ + 13 histidine + 20 isoleucine + 51 leucine + 34 lysine + 10 methionine + 27 phenylalanine + 417 Pi + 19 proline + 25 serine + 30 threonine + 3 tryptophan + 6 tyrosine + 27 valine  (lysosome)
   Genes: CTSA or CTSG or LGMN or CTSZ or CTSH or CTSC or CTSD or NAPSA or CTSL or CTSV or CTSK or CTSS or CTSB or TPP1 or CTSW or CTSF or CTSE or CTSO Closed in the default model.

7. MAR05264
   apoB100 + 4560 ATP + 9120 H2O → 4560 ADP + 275 alanine + 150 arginine + 247 asparagine + 233 aspartate + 25 cysteine + 298 glutamate + 230 glutamine + 207 glycine + 4584 H+ + 115 histidine + 285 isoleucine + 533 leucine + 357 lysine + 79 methionine + 224 phenylalanine + 4560 Pi + 171 proline + 392 serine + 300 threonine + 37 tryptophan + 151 tyrosine + 252 valine  (cytosol) Closed in the default model.

8. MAR05265
   apoB100 + 4560 ATP + 9120 H2O → 4560 ADP + 275 alanine + 150 arginine + 247 asparagine + 233 aspartate + 25 cysteine + 298 glutamate + 230 glutamine + 207 glycine + 4584 H+ + 115 histidine + 285 isoleucine + 533 leucine + 357 lysine + 79 methionine + 224 phenylalanine + 4560 Pi + 171 proline + 392 serine + 300 threonine + 37 tryptophan + 151 tyrosine + 252 valine  (lysosome)
   Genes: CTSA or CTSG or LGMN or CTSZ or CTSH or CTSC or CTSD or NAPSA or CTSL or CTSV or CTSK or CTSS or CTSB or TPP1 or CTSW or CTSF or CTSE or CTSO

9. MAR05266
   apo-[ACP] + 123 ATP + 246 H2O → 123 ADP + 11 alanine + 9 arginine + asparagine + 8 aspartate + 2 cysteine + 5 glutamate + 7 glutamine + 6 glycine + 123 H+ + histidine + 4 isoleucine + 20 leucine + 4 lysine + 5 methionine + 3 phenylalanine + 123 Pi + 9 proline + 8 serine + 6 threonine + 4 tyrosine + 11 valine  (cytosol) Closed in the default model.

10. MAR05267
   86 ATP + 172 H2O + mitoApo-[ACP] → 86 ADP + 3 alanine + arginine + asparagine + 13 aspartate + cysteine + 9 glutamate + 3 glutamine + 3 glycine + 100 H+ + histidine + 8 isoleucine + 10 leucine + 7 lysine + 5 methionine + 3 phenylalanine + 86 Pi + 5 proline + 3 serine + threonine + 4 tyrosine + 6 valine  (mitochondria) Closed in the default model.

11. MAR05268
   apoC1 + 82 ATP + 164 H2O → 82 ADP + 5 alanine + 4 arginine + asparagine + 4 aspartate + 8 glutamate + 3 glutamine + 3 glycine + 81 H+ + 4 isoleucine + 12 leucine + 9 lysine + 2 methionine + 4 phenylalanine + 82 Pi + 4 proline + 9 serine + 3 threonine + tryptophan + 7 valine  (cytosol) Closed in the default model.

12. MAR05269
   apoC2 + 100 ATP + 200 H2O → 100 ADP + 7 alanine + 2 arginine + asparagine + 4 aspartate + 8 glutamate + 8 glutamine + 5 glycine + 104 H+ + isoleucine + 15 leucine + 6 lysine + 3 methionine + 4 phenylalanine + 100 Pi + 5 proline + 9 serine + 10 threonine + tryptophan + 5 tyrosine + 7 valine  (cytosol) Closed in the default model.

13. MAR05270
   apoC3 + 98 ATP + 196 H2O → 98 ADP + 15 alanine + 4 arginine + 7 aspartate + 5 glutamate + 6 glutamine + 3 glycine + 100 H+ + histidine + 11 leucine + 6 lysine + 3 methionine + 4 phenylalanine + 98 Pi + 3 proline + 12 serine + 5 threonine + 3 tryptophan + 2 tyrosine + 9 valine  (cytosol) Closed in the default model.

14. MAR05271
   2673 ATP + fibrinogen + 5346 H2O → 2673 ADP + 134 alanine + 134 arginine + 138 asparagine + 176 aspartate + 48 cysteine + 186 glutamate + 110 glutamine + 262 glycine + 2747 H+ + 62 histidine + 104 isoleucine + 166 leucine + 154 lysine + 48 methionine + 98 phenylalanine + 2673 Pi + 114 proline + 278 serine + 182 threonine + 60 tryptophan + 98 tyrosine + 122 valine  (cytosol) Closed in the default model.

15. MAR05272
   2673 ATP + fibrinogen + 5346 H2O → 2673 ADP + 134 alanine + 134 arginine + 138 asparagine + 176 aspartate + 48 cysteine + 186 glutamate + 110 glutamine + 262 glycine + 2747 H+ + 62 histidine + 104 isoleucine + 166 leucine + 154 lysine + 48 methionine + 98 phenylalanine + 2673 Pi + 114 proline + 278 serine + 182 threonine + 60 tryptophan + 98 tyrosine + 122 valine  (lysosome)
   Genes: CTSA or CTSG or LGMN or CTSZ or CTSH or CTSC or CTSD or NAPSA or CTSL or CTSV or CTSK or CTSS or CTSB or TPP1 or CTSW or CTSF or CTSE or CTSO Closed in the default model.

16. MAR05273
   405 ATP + 810 H2O + haptoglobin → 405 ADP + 30 alanine + 9 arginine + 21 asparagine + 25 aspartate + 12 cysteine + 25 glutamate + 17 glutamine + 31 glycine + 411 H+ + 13 histidine + 18 isoleucine + 31 leucine + 35 lysine + 5 methionine + 8 phenylalanine + 405 Pi + 21 proline + 18 serine + 22 threonine + 8 tryptophan + 21 tyrosine + 36 valine  (cytosol) Closed in the default model.

17. MAR05274
   405 ATP + 810 H2O + haptoglobin → 405 ADP + 30 alanine + 9 arginine + 21 asparagine + 25 aspartate + 12 cysteine + 25 glutamate + 17 glutamine + 31 glycine + 411 H+ + 13 histidine + 18 isoleucine + 31 leucine + 35 lysine + 5 methionine + 8 phenylalanine + 405 Pi + 21 proline + 18 serine + 22 threonine + 8 tryptophan + 21 tyrosine + 36 valine  (lysosome)
   Genes: CTSA or CTSG or LGMN or CTSZ or CTSH or CTSC or CTSD or NAPSA or CTSL or CTSV or CTSK or CTSS or CTSB or TPP1 or CTSW or CTSF or CTSE or CTSO Closed in the default model.

18. MAR05275
   809 ATP + 1618 H2O + plasminogen → 809 ADP + 37 alanine + 42 arginine + 40 asparagine + 36 aspartate + 48 cysteine + 56 glutamate + 31 glutamine + 62 glycine + 810 H+ + 24 histidine + 22 isoleucine + 48 leucine + 49 lysine + 11 methionine + 21 phenylalanine + 809 Pi + 69 proline + 56 serine + 61 threonine + 19 tryptophan + 30 tyrosine + 48 valine  (cytosol) Closed in the default model.

19. MAR05276
   809 ATP + 1618 H2O + plasminogen → 809 ADP + 37 alanine + 42 arginine + 40 asparagine + 36 aspartate + 48 cysteine + 56 glutamate + 31 glutamine + 62 glycine + 810 H+ + 24 histidine + 22 isoleucine + 48 leucine + 49 lysine + 11 methionine + 21 phenylalanine + 809 Pi + 69 proline + 56 serine + 61 threonine + 19 tryptophan + 30 tyrosine + 48 valine  (lysosome)
   Genes: CTSA or CTSG or LGMN or CTSZ or CTSH or CTSC or CTSD or NAPSA or CTSL or CTSV or CTSK or CTSS or CTSB or TPP1 or CTSW or CTSF or CTSE or CTSO

20. MAR05277
   621 ATP + 1242 H2O + prothrombin → 621 ADP + 42 alanine + 44 arginine + 25 asparagine + 35 aspartate + 26 cysteine + 51 glutamate + 26 glutamine + 49 glycine + 634 H+ + 13 histidine + 22 isoleucine + 51 leucine + 29 lysine + 9 methionine + 21 phenylalanine + 621 Pi + 33 proline + 38 serine + 36 threonine + 14 tryptophan + 21 tyrosine + 37 valine  (cytosol) Closed in the default model.

21. MAR05278
   621 ATP + 1242 H2O + prothrombin → 621 ADP + 42 alanine + 44 arginine + 25 asparagine + 35 aspartate + 26 cysteine + 51 glutamate + 26 glutamine + 49 glycine + 634 H+ + 13 histidine + 22 isoleucine + 51 leucine + 29 lysine + 9 methionine + 21 phenylalanine + 621 Pi + 33 proline + 38 serine + 36 threonine + 14 tryptophan + 21 tyrosine + 37 valine  (lysosome)
   Genes: CTSA or CTSG or LGMN or CTSZ or CTSH or CTSC or CTSD or NAPSA or CTSL or CTSV or CTSK or CTSS or CTSB or TPP1 or CTSW or CTSF or CTSE or CTSO Closed in the default model.

22. MAR05279
   MAM00186c + 697 ATP + 1394 H2O → 697 ADP + 61 alanine + 27 arginine + 34 asparagine + 45 aspartate + 40 cysteine + 42 glutamate + 17 glutamine + 52 glycine + 699 H+ + 19 histidine + 15 isoleucine + 65 leucine + 58 lysine + 10 methionine + 28 phenylalanine + 697 Pi + 32 proline + 41 serine + 30 threonine + 8 tryptophan + 26 tyrosine + 48 valine  (cytosol) Closed in the default model.

23. MAR05280
   MAM00186l + 697 ATP + 1394 H2O → 697 ADP + 61 alanine + 27 arginine + 34 asparagine + 45 aspartate + 40 cysteine + 42 glutamate + 17 glutamine + 52 glycine + 699 H+ + 19 histidine + 15 isoleucine + 65 leucine + 58 lysine + 10 methionine + 28 phenylalanine + 697 Pi + 32 proline + 41 serine + 30 threonine + 8 tryptophan + 26 tyrosine + 48 valine  (lysosome)
   Genes: CTSA or CTSG or LGMN or CTSZ or CTSH or CTSC or CTSD or NAPSA or CTSL or CTSV or CTSK or CTSS or CTSB or TPP1 or CTSW or CTSF or CTSE or CTSO Closed in the default model.

24. MAR05281
   apoE + 316 ATP + 632 H2O → 316 ADP + 39 alanine + 34 arginine + asparagine + 11 aspartate + 2 cysteine + 40 glutamate + 32 glutamine + 18 glycine + 320 H+ + 2 histidine + 2 isoleucine + 41 leucine + 13 lysine + 8 methionine + 4 phenylalanine + 316 Pi + 8 proline + 14 serine + 12 threonine + 8 tryptophan + 4 tyrosine + 24 valine  (cytosol) Closed in the default model.

25. MAR05282
   apoE + 316 ATP + 632 H2O → 316 ADP + 39 alanine + 34 arginine + asparagine + 11 aspartate + 2 cysteine + 40 glutamate + 32 glutamine + 18 glycine + 320 H+ + 2 histidine + 2 isoleucine + 41 leucine + 13 lysine + 8 methionine + 4 phenylalanine + 316 Pi + 8 proline + 14 serine + 12 threonine + 8 tryptophan + 4 tyrosine + 24 valine  (lysosome)
   Genes: CTSA or CTSG or LGMN or CTSZ or CTSH or CTSC or CTSD or NAPSA or CTSL or CTSV or CTSK or CTSS or CTSB or TPP1 or CTSW or CTSF or CTSE or CTSO Closed in the default model.

26. MAR05283
   apoA1 + 266 ATP + 532 H2O → 266 ADP + 23 alanine + 17 arginine + 5 asparagine + 16 aspartate + 30 glutamate + 19 glutamine + 11 glycine + 273 H+ + 6 histidine + 41 leucine + 22 lysine + 4 methionine + 8 phenylalanine + 266 Pi + 10 proline + 16 serine + 12 threonine + 5 tryptophan + 7 tyrosine + 15 valine  (cytosol) Closed in the default model.

27. MAR05284
   apoA1 + 266 ATP + 532 H2O → 266 ADP + 23 alanine + 17 arginine + 5 asparagine + 16 aspartate + 30 glutamate + 19 glutamine + 11 glycine + 273 H+ + 6 histidine + 41 leucine + 22 lysine + 4 methionine + 8 phenylalanine + 266 Pi + 10 proline + 16 serine + 12 threonine + 5 tryptophan + 7 tyrosine + 15 valine  (lysosome)
   Genes: CTSA or CTSG or LGMN or CTSZ or CTSH or CTSC or CTSD or NAPSA or CTSL or CTSV or CTSK or CTSS or CTSB or TPP1 or CTSW or CTSF or CTSE or CTSO Closed in the default model.

28. MAR05285
   284 ATP + 568 H2O + STAR → 284 ADP + 21 alanine + 20 arginine + 11 asparagine + 10 aspartate + 5 cysteine + 22 glutamate + 17 glutamine + 21 glycine + 277 H+ + 6 histidine + 10 isoleucine + 31 leucine + 19 lysine + 12 methionine + 6 phenylalanine + 284 Pi + 12 proline + 20 serine + 12 threonine + 5 tryptophan + 4 tyrosine + 21 valine  (lysosome)
   Genes: CTSA or CTSG or LGMN or CTSZ or CTSH or CTSC or CTSD or NAPSA or CTSL or CTSV or CTSK or CTSS or CTSB or TPP1 or CTSW or CTSF or CTSE or CTSO Closed in the default model.

29. MAR05286
   192 ATP + GM2A + 384 H2O → 192 ADP + 10 alanine + 4 arginine + 3 asparagine + 9 aspartate + 8 cysteine + 11 glutamate + 4 glutamine + 13 glycine + 197 H+ + 3 histidine + 12 isoleucine + 28 leucine + 11 lysine + 4 methionine + 5 phenylalanine + 192 Pi + 19 proline + 20 serine + 10 threonine + 3 tryptophan + 4 tyrosine + 12 valine  (lysosome)
   Genes: CTSA or CTSG or LGMN or CTSZ or CTSH or CTSC or CTSD or NAPSA or CTSL or CTSV or CTSK or CTSS or CTSB or TPP1 or CTSW or CTSF or CTSE or CTSO Closed in the default model.

30. MAR05287
   apocytochrome-C + 324 ATP + 648 H2O → 324 ADP + 38 alanine + 23 arginine + 5 asparagine + 14 aspartate + 6 cysteine + 15 glutamate + 7 glutamine + 28 glycine + 316 H+ + 10 histidine + 6 isoleucine + 37 leucine + 14 lysine + 14 methionine + 10 phenylalanine + 324 Pi + 26 proline + 25 serine + 10 threonine + 3 tryptophan + 14 tyrosine + 20 valine  (lysosome)
   Genes: CTSA or CTSG or LGMN or CTSZ or CTSH or CTSC or CTSD or NAPSA or CTSL or CTSV or CTSK or CTSS or CTSB or TPP1 or CTSW or CTSF or CTSE or CTSO Closed in the default model.

31. MAR05288, EC 4.2.1.134
   349 ATP + glycogenin + 698 H2O → 349 ADP + 22 alanine + 12 arginine + 12 asparagine + 26 aspartate + 6 cysteine + 15 glutamate + 14 glutamine + 18 glycine + 360 H+ + 9 histidine + 12 isoleucine + 39 leucine + 18 lysine + 8 methionine + 20 phenylalanine + 349 Pi + 15 proline + 31 serine + 25 threonine + 7 tryptophan + 13 tyrosine + 28 valine  (cytosol)
   Genes: HACD1 or HACD2
   Evidence: PMID 10395894, 10721716, 15489334, 8602861, 8661012 Closed in the default model.

32. MAR05290
   apoB48 + 4562 ATP + 9124 H2O → 4562 ADP + 276 alanine + 150 arginine + 245 asparagine + 234 aspartate + 24 cysteine + 297 glutamate + 231 glutamine + 207 glycine + 4587 H+ + 114 histidine + 287 isoleucine + 536 leucine + 356 lysine + 79 methionine + 224 phenylalanine + 4562 Pi + 171 proline + 393 serine + 299 threonine + 37 tryptophan + 153 tyrosine + 250 valine  (lysosome)
   Genes: CTSA or CTSG or LGMN or CTSZ or CTSH or CTSC or CTSD or NAPSA or CTSL or CTSV or CTSK or CTSS or CTSB or TPP1 or CTSW or CTSF or CTSE or CTSO Closed in the default model.

33. MAR05291
   474 ATP + 948 H2O + LPL → 474 ADP + 34 alanine + 22 arginine + 20 asparagine + 22 aspartate + 10 cysteine + 31 glutamate + 13 glutamine + 32 glycine + 470 H+ + 16 histidine + 25 isoleucine + 38 leucine + 35 lysine + 7 methionine + 21 phenylalanine + 474 Pi + 20 proline + 43 serine + 25 threonine + 9 tryptophan + 17 tyrosine + 35 valine  (lysosome) Closed in the default model.

34. MAR09817
   104 ATP + 208 H2O + thioredoxin → 104 ADP + 8 alanine + 3 asparagine + 7 aspartate + 5 cysteine + 10 glutamate + 5 glutamine + 5 glycine + 109 H+ + histidine + 4 isoleucine + 6 leucine + 12 lysine + 3 methionine + 9 phenylalanine + 104 Pi + 3 proline + 7 serine + 4 threonine + tryptophan + tyrosine + 11 valine  (cytosol) Closed in the default model.

35. MAR09818
   165 ATP + 330 H2O + mitothioredoxin → 165 ADP + 11 alanine + 9 arginine + 4 asparagine + 12 aspartate + 3 cysteine + 6 glutamate + 10 glutamine + 10 glycine + 163 H+ + 3 histidine + 9 isoleucine + 15 leucine + 11 lysine + 4 methionine + 6 phenylalanine + 165 Pi + 12 proline + 8 serine + 12 threonine + 2 tryptophan + 2 tyrosine + 17 valine  (cytosol) Closed in the default model.